One subsystem of Mycoplasmoidaceae_MAG_05__testmultiplegenomes_RAST_fbamodel_SEED_model (TheMEMOLab/SalmonMicrobialGenomeAtlas_SMGA), a genome-scale metabolic model of an organism or community that the file does not name: 3 reactions and 3 genes.
The model file names no subsystems; reactions are grouped by the subsystem or pathway that their identifiers have in BiGG, VMH, KEGG or MetaCyc, so a group may be only a fragment of its pathway.

1. Methylthioadenosine methylthioribohydrolase, EC 3.2.2.16, 3.2.2.9
   H2O + 5-Methylthioadenosine <=> Adenine + 5-Methylthio-D-ribose  (cytosol_0)
   Genes: Mycoplasmoidaceae_MAG_05__testmultiplegenomes.RAST.CDS.427 and Mycoplasmoidaceae_MAG_05__testmultiplegenomes.RAST.CDS.427

2. S-Adenosyl-L-homocysteine homocysteinylribohydrolase, EC 3.2.2.9
   H2O + S-Adenosyl-homocysteine <=> Adenine + S-Ribosylhomocysteine  (cytosol_0)
   Genes: Mycoplasmoidaceae_MAG_05__testmultiplegenomes.RAST.CDS.427

3. ATP L methionine S adenosyltransferase, EC 2.5.1.6
   H2O + ATP + L-Methionine => Phosphate + PPi + S-Adenosyl-L-methionine + H+  (cytosol_0)
   Genes: Mycoplasmoidaceae_MAG_05__testmultiplegenomes.RAST.CDS.281 or Mycoplasmoidaceae_MAG_05__testmultiplegenomes.RAST.CDS.282

Genes: Mycoplasmoidaceae_MAG_05__testmultiplegenomes.RAST.CDS.427, Mycoplasmoidaceae_MAG_05__testmultiplegenomes.RAST.CDS.281, Mycoplasmoidaceae_MAG_05__testmultiplegenomes.RAST.CDS.282

Subsystem: Cysteine and methionine metabolism